A KEGG organism pathway
Organism: Candidatus Methylopumilus rimovensis (Prokaryotes > Bacteria > Betaproteobacteria > Methylopumilus)
The steps and any description are KEGG's general ones. This genome's genes are matched to them by orthology.
Only part of this genome's gene assignments is listed here. (part 2 of 2)

Further reactions:
- 2-C-Methyl-D-erythritol 2,4-cyclodiphosphate <=> 1-Hydroxy-2-methyl-2-butenyl 4-diphosphate. 1-Hydroxy-2-methyl-2-butenyl 4-diphosphate + H2O + Oxidized flavodoxin <=> 2-C-Methyl-D-erythritol 2,4-cyclodiphosphate + Reduced flavodoxin (R10859, EC 1.17.7.3). Catalysed by (E)-4-hydroxy-3-methylbut-2-enyl-diphosphate synthase: ispG.
- 1-Hydroxy-2-methyl-2-butenyl 4-diphosphate <=> Isopentenyl diphosphate. 1-Hydroxy-2-methyl-2-butenyl 4-diphosphate + 2 Reduced ferredoxin + 2 H+ <=> Isopentenyl diphosphate + 2 Oxidized ferredoxin + H2O (R05884, EC 1.17.7.4). Catalysed by 4-hydroxy-3-methylbut-2-en-1-yl diphosphate reductase: ispH (FIT61_00605).
- Anthraniloyl-CoA <=> 2-Methylquinolin-4-ol. Anthraniloyl-CoA + 2 Malonyl-CoA <=> 2-Methylquinolin-4-ol + 3 CO2 + 3 CoA (R12049, EC 2.3.1.-). Catalysed by acyl carrier protein: acpP (FIT61_03310).
- Acetyl-CoA + Oxaloacetate <=> Citrate. Citrate + CoA <=> Acetyl-CoA + H2O + Oxaloacetate (R00351, EC 2.3.3.1). Catalysed by citrate synthase: gltA (FIT61_00235).
- Citrate <=> cis-Aconitate. Citrate <=> cis-Aconitate + H2O (R01325, EC 4.2.1.3). Catalysed by aconitate hydratase 2 / 2-methylisocitrate dehydratase: acnB (FIT61_02975).
- cis-Aconitate <=> Isocitrate. Isocitrate <=> cis-Aconitate + H2O (R01900, EC 4.2.1.3). Catalysed by aconitate hydratase 2 / 2-methylisocitrate dehydratase: acnB.
- L-Serine <=> O-Acetyl-L-serine. L-Serine + Acetyl-CoA <=> O-Acetyl-L-serine + CoA (R00586, EC 2.3.1.30). Catalysed by serine O-acetyltransferase: cysE (FIT61_02255).
- 1-(2-Carboxyphenylamino)-1-deoxy-D-ribulose 5-phosphate <=> Indoleglycerol phosphate. 1-(2-Carboxyphenylamino)-1-deoxy-D-ribulose 5-phosphate <=> Indoleglycerol phosphate + CO2 + H2O (R03508, EC 4.1.1.48). Catalysed by indole-3-glycerol phosphate synthase: trpC (FIT61_00765).
- 3-Methyl-2-oxobutanoic acid <=> 2-Dehydropantoate. 5,10-Methylenetetrahydrofolate + 3-Methyl-2-oxobutanoic acid + H2O <=> Tetrahydrofolate + 2-Dehydropantoate (R01226, EC 2.1.2.11). Catalysed by 3-methyl-2-oxobutanoate hydroxymethyltransferase: panB (FIT61_01695).
- dTDP-glucose <=> dTDP-4-oxo-6-deoxy-D-glucose. dTDP-glucose <=> dTDP-4-oxo-6-deoxy-D-glucose + H2O (R06513, EC 4.2.1.46). Catalysed by dTDP-glucose 4,6-dehydratase: rfbB (FIT61_02605).
- dTDP-4-dehydro-beta-L-rhamnose <=> dTDP-L-rhamnose. dTDP-L-rhamnose + NADP+ <=> dTDP-4-dehydro-beta-L-rhamnose + NADPH + H+ (R02777, EC 1.1.1.133). Catalysed by dTDP-4-dehydrorhamnose reductase: rfbD (FIT61_02610).
- Chorismate <=> Prephenate (R01715, EC 5.4.99.5). Catalysed by chorismate mutase / prephenate dehydratase: pheA (FIT61_03660).
- Prephenate <=> Phenylpyruvate. Prephenate <=> Phenylpyruvate + H2O + CO2 (R01373, EC 4.2.1.51). Catalysed by chorismate mutase / prephenate dehydratase: pheA.
- Phenylpyruvate <=> L-Phenylalanine. L-Phenylalanine + 2-Oxoglutarate <=> Phenylpyruvate + L-Glutamate (R00694, EC 2.6.1.9). Catalysed by histidinol-phosphate aminotransferase: FIT61_05980.
- L-Arogenate <=> L-Phenylalanine. L-Arogenate <=> L-Phenylalanine + H2O + CO2 (R00691, EC 4.2.1.51). Catalysed by chorismate mutase / prephenate dehydratase: pheA.
- L-Glutamate + L-Cysteine => gamma-L-Glutamyl-L-cysteine. ATP + L-Glutamate + L-Cysteine <=> ADP + Orthophosphate + gamma-L-Glutamyl-L-cysteine (R00894, EC 6.3.2.2). Catalysed by glutamate---cysteine ligase: gshA (FIT61_00645).
- trans,trans-Farnesyl diphosphate <=> di-trans,poly-cis-Undecaprenyl diphosphate. trans,trans-Farnesyl diphosphate + 8 Isopentenyl diphosphate <=> di-trans,poly-cis-Undecaprenyl diphosphate + 8 Diphosphate (R06447, EC 2.5.1.31). Catalysed by undecaprenyl diphosphate synthase: uppS (FIT61_03415).
- Acyl-carrier protein + Malonyl-CoA <=> Malonyl-[acyl-carrier protein]. Malonyl-CoA + Acyl-carrier protein <=> CoA + Malonyl-[acyl-carrier protein] (R01626, EC 2.3.1.39). Catalysed by [acyl-carrier-protein] S-malonyltransferase: fabD (FIT61_03320).
- Acetyl-CoA <=> Malonyl-CoA. ATP + Acetyl-CoA + HCO3- <=> ADP + Orthophosphate + Malonyl-CoA (R00742, EC 6.4.1.2). Catalysed by acetyl-CoA carboxylase, biotin carboxylase subunit: accC (FIT61_00040); acetyl-CoA carboxylase carboxyl transferase subunit beta: FIT61_03700.
- Acetate <=> Acetyl-CoA. ATP + Acetate + CoA <=> AMP + Diphosphate + Acetyl-CoA (R00235, EC 6.2.1.1). Catalysed by acetyl-CoA synthetase: acs (FIT61_03805).
- Malonyl-CoA <=> Dodecanoyl-[acyl-carrier protein]. Malonyl-CoA + Acetyl-CoA <=> Dodecanoyl-[acyl-carrier protein] (R11671). Catalysed by 3-oxoacyl-[acyl-carrier protein] reductase: fabG (FIT61_03315); [acyl-carrier-protein] S-malonyltransferase: fabD.
- Pyruvate <=> Acetyl-CoA. Pyruvate + CoA + NAD+ <=> Acetyl-CoA + CO2 + NADH + H+ (R00209, EC 1.2.1.104). Catalysed by pyruvate dehydrogenase E1 component: aceE (FIT61_02405); dihydrolipoyl dehydrogenase: lpdA; pyruvate dehydrogenase E2 component (dihydrolipoyllysine-residue acetyltransferase): aceF (FIT61_02400).
- L-Tyrosine <=> 3-(4-Hydroxyphenyl)pyruvate. L-Tyrosine + 2-Oxoglutarate <=> 3-(4-Hydroxyphenyl)pyruvate + L-Glutamate (R00734, EC 2.6.1.9). Catalysed by histidinol-phosphate aminotransferase: FIT61_05980.
- Dimethylallyl diphosphate <=> tRNA containing 6-isopentenyladenosine. Dimethylallyl diphosphate + tRNA adenine <=> Diphosphate + tRNA containing 6-isopentenyladenosine (R01122, EC 2.5.1.75). Catalysed by tRNA dimethylallyltransferase: miaA (FIT61_03190).
- Dimethylallyl diphosphate <=> 1-Hydroxy-2-methyl-2-butenyl 4-diphosphate. Dimethylallyl diphosphate + 2 Oxidized ferredoxin + H2O <=> 1-Hydroxy-2-methyl-2-butenyl 4-diphosphate + 2 Reduced ferredoxin + 2 H+ (R08210, EC 1.17.7.4). Catalysed by 4-hydroxy-3-methylbut-2-en-1-yl diphosphate reductase: ispH.
- Menaquinone <=> Menaquinol. Menaquinone + H+ + NADH <=> Menaquinol + NAD+ (R02964, EC 1.6.5.2). Catalysed by NAD(P)H dehydrogenase (quinone): wrbA (FIT61_04615).
- Phylloquinol <=> Phylloquinone. Phylloquinone + NADH + H+ <=> Phylloquinol + NAD+ (R03816, EC 1.6.5.2). Catalysed by NAD(P)H dehydrogenase (quinone): wrbA.
- 2-Oxoglutarate <=> Succinyl-CoA. 2-Oxoglutarate + CoA + NAD+ <=> Succinyl-CoA + CO2 + NADH + H+ (R08549, EC 1.2.1.105). Catalysed by dihydrolipoyl dehydrogenase: lpdA.
- N-Acetyl-L-glutamate <=> N-Acetyl-L-glutamate 5-phosphate. ATP + N-Acetyl-L-glutamate <=> ADP + N-Acetyl-L-glutamate 5-phosphate (R02649, EC 2.7.2.8). Catalysed by acetylglutamate kinase: argB (FIT61_01395).
- 3-Phospho-D-glycerate <=> 3-Phospho-D-glyceroyl phosphate. ATP + 3-Phospho-D-glycerate <=> ADP + 3-Phospho-D-glyceroyl phosphate (R01512, EC 2.7.2.3). Catalysed by phosphoglycerate kinase: FIT61_01425.
- L-Serine <=> Pyruvate. L-Serine <=> Pyruvate + Ammonia (R00220, EC 4.3.1.19). Catalysed by threonine dehydratase: ilvA (FIT61_06360).
- L-Serine <=> O-Phospho-L-serine. O-Phospho-L-serine + H2O <=> L-Serine + Orthophosphate (R00582, EC 3.1.3.3). Catalysed by phosphoserine phosphatase: serB (FIT61_04810).
- O-Phospho-L-serine <=> 3-Phosphonooxypyruvate. O-Phospho-L-serine + 2-Oxoglutarate <=> 3-Phosphonooxypyruvate + L-Glutamate (R04173, EC 2.6.1.52). Catalysed by phosphoserine aminotransferase: serC (FIT61_03665).
- L-Homocysteine <=> L-Methionine. 5-Methyltetrahydrofolate + L-Homocysteine <=> Tetrahydrofolate + L-Methionine (R00946, EC 2.1.1.13). Catalysed by 5-methyltetrahydrofolate--homocysteine methyltransferase: metH (FIT61_00570).
- 2-(2'-Methylthio)ethylmalic acid <=> 3-(2'-Methylthio)ethylmalic acid (R08620, EC 4.2.1.170). Catalysed by 3-isopropylmalate/(R)-2-methylmalate dehydratase large subunit: leuC.
- 2-Oxo-5-methylthiopentanoic acid <=> Homomethionine. 2-Oxo-5-methylthiopentanoic acid + L-Amino acid <=> Homomethionine + 2-Oxo acid (R08622, EC 2.6.1.-). Catalysed by branched-chain amino acid aminotransferase: FIT61_01730.
- Ammonia <=> L-Glutamine. L-Glutamine + H2O <=> L-Glutamate + Ammonia (R00256, EC 6.3.5.5). Catalysed by carbamoyl-phosphate synthase large subunit: carB; carbamoyl-phosphate synthase small subunit: carA.
- CDP-diacylglycerol <=> Phosphatidylserine. CDP-diacylglycerol + L-Serine <=> CMP + Phosphatidylserine (R01800, EC 2.7.8.8). Catalysed by CDP-diacylglycerol---serine O-phosphatidyltransferase: pssA (FIT61_01565).
- 1,2-Diacyl-sn-glycerol <=> Phosphatidate. ATP + 1,2-Diacyl-sn-glycerol <=> ADP + Phosphatidate (R02240, EC 2.7.1.107). Catalysed by diacylglycerol kinase (ATP): FIT61_02170.
- ADP <=> ATP. ATP + NDP <=> ADP + Nucleoside triphosphate (R00331, EC 2.7.4.6). Catalysed by nucleoside-diphosphate kinase: FIT61_02815.
- N-Acetyl-L-glutamate 5-semialdehyde <=> N-Acetyl-L-glutamate 5-phosphate. N-Acetyl-L-glutamate 5-semialdehyde + Orthophosphate + NADP+ <=> N-Acetyl-L-glutamate 5-phosphate + NADPH + H+ (R03443, EC 1.2.1.38). Catalysed by N-acetyl-gamma-glutamyl-phosphate reductase: FIT61_00215.
- sn-Glycerol 3-phosphate <=> 1-Acyl-sn-glycerol 3-phosphate. Acyl phosphate + sn-Glycerol 3-phosphate <=> 1-Acyl-sn-glycerol 3-phosphate + Orthophosphate (R12241, EC 2.3.1.275). Catalysed by acyl phosphate:glycerol-3-phosphate acyltransferase: plsY (FIT61_00995).
- 2-Polyprenyl-6-methoxy-1,4-benzoquinone <=> 2-Polyprenyl-3-methyl-6-methoxy-1,4-benzoquinone. 2-Polyprenyl-6-methoxy-1,4-benzoquinone + S-Adenosyl-L-methionine <=> 2-Polyprenyl-3-methyl-6-methoxy-1,4-benzoquinone + S-Adenosyl-L-homocysteine (R08774). Catalysed by demethylmenaquinone methyltransferase / 2-methoxy-6-polyprenyl-1,4-benzoquinol methylase: FIT61_01905.
- D-Glyceraldehyde 3-phosphate <=> 3-Phospho-D-glyceroyl phosphate. D-Glyceraldehyde 3-phosphate + Orthophosphate + NAD+ <=> 3-Phospho-D-glyceroyl phosphate + NADH + H+ (R01061, EC 1.2.1.12). Catalysed by glyceraldehyde 3-phosphate dehydrogenase (phosphorylating): gap (FIT61_01420).
- D-Glyceraldehyde 3-phosphate + D-Fructose 6-phosphate <=> D-Erythrose 4-phosphate + D-Xylulose 5-phosphate. D-Fructose 6-phosphate + D-Glyceraldehyde 3-phosphate <=> D-Erythrose 4-phosphate + D-Xylulose 5-phosphate (R01067, EC 2.2.1.1). Catalysed by transketolase: tkt (FIT61_01415).
- D-Glyceraldehyde 3-phosphate + Sedoheptulose 7-phosphate <=> D-Xylulose 5-phosphate + D-Ribose 5-phosphate. Sedoheptulose 7-phosphate + D-Glyceraldehyde 3-phosphate <=> D-Ribose 5-phosphate + D-Xylulose 5-phosphate (R01641, EC 2.2.1.1). Catalysed by transketolase: tkt.
- D-Ribose 5-phosphate <=> D-Ribulose 5-phosphate (R01056, EC 5.3.1.6). Catalysed by ribose 5-phosphate isomerase A: rpiA (FIT61_03855), rpiA (FIT61_06365).
- D-Glyceraldehyde 3-phosphate + Sedoheptulose 7-phosphate <=> D-Erythrose 4-phosphate + D-Fructose 6-phosphate. Sedoheptulose 7-phosphate + D-Glyceraldehyde 3-phosphate <=> D-Erythrose 4-phosphate + D-Fructose 6-phosphate (R08575, EC 2.2.1.2). Catalysed by transaldolase: tal (FIT61_03005).
- 2-Oxoadipate <=> Glutaryl-CoA. 2-Oxoadipate + CoA + NAD+ <=> Glutaryl-CoA + CO2 + NADH + H+ (R01933, EC 1.2.1.-). Catalysed by dihydrolipoyl dehydrogenase: lpdA.
- L-Arginine <=> Agmatine. L-Arginine <=> Agmatine + CO2 (R00566, EC 4.1.1.19). Catalysed by arginine decarboxylase: FIT61_04010.
- Isocitrate <=> Oxalosuccinate. Isocitrate + NADP+ <=> Oxalosuccinate + NADPH + H+ (R01899, EC 1.1.1.42). Catalysed by isocitrate dehydrogenase: FIT61_05020.
- Oxalosuccinate <=> 2-Oxoglutarate. Oxalosuccinate <=> 2-Oxoglutarate + CO2 (R00268, EC 1.1.1.42). Catalysed by isocitrate dehydrogenase: FIT61_05020.
- (S)-Malate <=> Oxaloacetate. (S)-Malate + Quinone <=> Oxaloacetate + Hydroquinone (R00361, EC 1.1.5.4). Catalysed by malate dehydrogenase (quinone): mqo (FIT61_03540).
- D-Glucose 1-phosphate <=> alpha-D-Glucose 6-phosphate (R00959, EC 5.4.2.2). Catalysed by phosphomannomutase / phosphoglucomutase: FIT61_04135.
- beta-D-Glucose 6-phosphate <=> D-Glucono-1,5-lactone 6-phosphate. beta-D-Glucose 6-phosphate + NADP+ <=> D-Glucono-1,5-lactone 6-phosphate + NADPH + H+ (R02736, EC 1.1.1.363, 1.1.1.49). Catalysed by glucose-6-phosphate 1-dehydrogenase: zwf (FIT61_04000).
- D-Glucono-1,5-lactone 6-phosphate <=> 6-Phospho-D-gluconate. D-Glucono-1,5-lactone 6-phosphate + H2O <=> 6-Phospho-D-gluconate (R02035, EC 3.1.1.31). Catalysed by 6-phosphogluconolactonase: pgl (FIT61_03990).
- 6-Phospho-D-gluconate <=> D-Ribulose 5-phosphate. 6-Phospho-D-gluconate + NADP+ <=> D-Ribulose 5-phosphate + CO2 + NADPH + H+ (R01528, EC 1.1.1.44). Catalysed by 6-phosphogluconate dehydrogenase: gnd (FIT61_03995).
- 6-Phospho-D-gluconate <=> D-Ribulose 5-phosphate. 6-Phospho-D-gluconate + NAD+ <=> D-Ribulose 5-phosphate + CO2 + NADH + H+ (R10221, EC 1.1.1.343). Catalysed by 6-phosphogluconate dehydrogenase: gnd.
- beta-D-Glucose 6-phosphate <=> D-Glucono-1,5-lactone 6-phosphate. beta-D-Glucose 6-phosphate + NAD+ <=> D-Glucono-1,5-lactone 6-phosphate + NADH + H+ (R10907, EC 1.1.1.363). Catalysed by glucose-6-phosphate 1-dehydrogenase: zwf.
- D-Glucose 1-phosphate <=> D-Glucose 6-phosphate (R08639, EC 5.4.2.2). Catalysed by phosphomannomutase / phosphoglucomutase: FIT61_04135.
- Succinate <=> Succinyl-CoA. ATP + Succinate + CoA <=> ADP + Orthophosphate + Succinyl-CoA (R00405, EC 6.2.1.5). Catalysed by succinyl-CoA synthetase alpha subunit: sucD (FIT61_04820); succinyl-CoA synthetase beta subunit: sucC (FIT61_04815).
- L-Threonine <=> 2-Oxobutanoate. L-Threonine <=> 2-Oxobutanoate + Ammonia (R00996, EC 4.3.1.19). Catalysed by threonine dehydratase: ilvA.
- Aminofructose 6-phosphate <=> Iminoerythrose 4-phosphate. Aminofructose 6-phosphate + D-Ribose 5-phosphate <=> Iminoerythrose 4-phosphate + Sedoheptulose 7-phosphate (R06590, EC 2.2.1.1). Catalysed by transketolase: tkt.
- IMP <=> 1-(5'-Phosphoribosyl)-5-formamido-4-imidazolecarboxamide. IMP + H2O <=> 1-(5'-Phosphoribosyl)-5-formamido-4-imidazolecarboxamide (R01127, EC 3.5.4.10). Catalysed by phosphoribosylaminoimidazolecarboxamide formyltransferase / IMP cyclohydrolase: purH (FIT61_05600).
- IMP <=> Xanthosine 5'-phosphate. IMP + NAD+ + H2O <=> Xanthosine 5'-phosphate + NADH + H+ (R01130, EC 1.1.1.205). Catalysed by IMP dehydrogenase: guaB (FIT61_02540).
- Xanthosine 5'-phosphate <=> Xanthosine. Xanthosine 5'-phosphate + H2O <=> Xanthosine + Orthophosphate (R02719, EC 3.1.3.5). Catalysed by 5'/3'-nucleotidase: surE (FIT61_04625).
- Sulfate <=> Adenylyl sulfate. ATP + Sulfate <=> Diphosphate + Adenylyl sulfate (R00529, EC 2.7.7.4). Catalysed by sulfate adenylyltransferase subunit 1: FIT61_03620; sulfate adenylyltransferase subunit 2: cysD (FIT61_03615).
- 5-Phosphoribosylamine <=> 5-Phospho-alpha-D-ribose 1-diphosphate. 5-Phosphoribosylamine + Diphosphate + L-Glutamate <=> L-Glutamine + 5-Phospho-alpha-D-ribose 1-diphosphate + H2O (R01072, EC 2.4.2.14). Catalysed by amidophosphoribosyltransferase: purF (FIT61_03680).
- L-Leucine <=> 4-Methyl-2-oxopentanoate. L-Leucine + 2-Oxoglutarate <=> 4-Methyl-2-oxopentanoate + L-Glutamate (R01090, EC 2.6.1.42). Catalysed by branched-chain amino acid aminotransferase: FIT61_01730.
- 5-Phosphoribosylamine <=> 5'-Phosphoribosylglycinamide. ATP + 5-Phosphoribosylamine + Glycine <=> ADP + Orthophosphate + 5'-Phosphoribosylglycinamide (R04144, EC 6.3.4.13). Catalysed by phosphoribosylamine---glycine ligase: purD (FIT61_05605).
- 5'-Phosphoribosyl-N-formylglycinamide <=> 2-(Formamido)-N1-(5'-phosphoribosyl)acetamidine. ATP + 5'-Phosphoribosyl-N-formylglycinamide + L-Glutamine + H2O <=> ADP + Orthophosphate + 2-(Formamido)-N1-(5'-phosphoribosyl)acetamidine + L-Glutamate (R04463, EC 6.3.5.3). Catalysed by phosphoribosylformylglycinamidine synthase: purL (FIT61_04790).
- 2-(Formamido)-N1-(5'-phosphoribosyl)acetamidine <=> Aminoimidazole ribotide. ATP + 2-(Formamido)-N1-(5'-phosphoribosyl)acetamidine <=> ADP + Orthophosphate + Aminoimidazole ribotide (R04208, EC 6.3.3.1). Catalysed by phosphoribosylformylglycinamidine cyclo-ligase: purM (FIT61_06155).
- 5-Carboxyamino-1-(5-phospho-D-ribosyl)imidazole <=> 1-(5-Phospho-D-ribosyl)-5-amino-4-imidazolecarboxylate (R07405, EC 5.4.99.18). Catalysed by 5-(carboxyamino)imidazole ribonucleotide mutase: purE (FIT61_05240).
- 1-(5'-Phosphoribosyl)-5-amino-4-(N-succinocarboxamide)-imidazole <=> 1-(5'-Phosphoribosyl)-5-amino-4-imidazolecarboxamide. 1-(5'-Phosphoribosyl)-5-amino-4-(N-succinocarboxamide)-imidazole <=> Fumarate + 1-(5'-Phosphoribosyl)-5-amino-4-imidazolecarboxamide (R04559, EC 4.3.2.2). Catalysed by adenylosuccinate lyase: purB (FIT61_04610).
- 1-(5'-Phosphoribosyl)-5-amino-4-imidazolecarboxamide <=> 1-(5'-Phosphoribosyl)-5-formamido-4-imidazolecarboxamide. 10-Formyltetrahydrofolate + 1-(5'-Phosphoribosyl)-5-amino-4-imidazolecarboxamide <=> Tetrahydrofolate + 1-(5'-Phosphoribosyl)-5-formamido-4-imidazolecarboxamide (R04560, EC 2.1.2.3). Catalysed by phosphoribosylaminoimidazolecarboxamide formyltransferase / IMP cyclohydrolase: purH.
- 2-Octaprenyl-6-methoxy-1,4-benzoquinone <=> 2-Octaprenyl-3-methyl-6-methoxy-1,4-benzoquinone. 2-Octaprenyl-6-methoxy-1,4-benzoquinone + S-Adenosyl-L-methionine <=> 2-Octaprenyl-3-methyl-6-methoxy-1,4-benzoquinone + S-Adenosyl-L-homocysteine (R04990). Catalysed by demethylmenaquinone methyltransferase / 2-methoxy-6-polyprenyl-1,4-benzoquinol methylase: FIT61_01905.
- 2-Octaprenyl-3-methyl-5-hydroxy-6-methoxy-1,4-benzoquinone <=> Ubiquinone-8. 2-Octaprenyl-3-methyl-5-hydroxy-6-methoxy-1,4-benzoquinone + S-Adenosyl-L-methionine <=> Ubiquinone-8 + S-Adenosyl-L-homocysteine (R05614, EC 2.1.1.64). Catalysed by 2-polyprenyl-6-hydroxyphenyl methylase / 3-demethylubiquinone-9 3-methyltransferase: ubiG.
- UDP-glucose <=> D-Glucose 1-phosphate. UTP + D-Glucose 1-phosphate <=> Diphosphate + UDP-glucose (R00289, EC 2.7.7.9). Catalysed by UTP--glucose-1-phosphate uridylyltransferase: galU (FIT61_03560).
- Enzyme N6-(dihydrolipoyl)lysine + NAD+ <=> Enzyme N6-(lipoyl)lysine + NADH + H+ (R07618, EC 1.8.1.4). Catalysed by dihydrolipoyl dehydrogenase: lpdA.

Other genes on the map:
- plsX (FIT61_03330): phosphate acyltransferase [K03621; EC 2.3.1.274]

Name of this pathway: Biosynthesis of secondary metabolites - Candidatus Methylopumilus rimovensis
KEGG pathway mrk01110

Modules complete in this genome:
- Valine/isoleucine biosynthesis, pyruvate => valine / 2-oxobutanoate => isoleucine (M00019)
- Shikimate pathway, phosphoenolpyruvate + erythrose-4P => chorismate (M00022)
- Tryptophan biosynthesis, chorismate => tryptophan (M00023)
- Histidine biosynthesis, PRPP => histidine (M00026)
- Heme biosynthesis, plants and bacteria, glutamate => heme (M00121)
- Leucine biosynthesis, 2-oxoisovalerate => 2-oxoisocaproate (M00432)
